Cardiolipin Biosynthesis CL(20:4(5Z,8Z,11Z,14Z)/18:0/22:6(4Z,7Z,10Z,13Z,16Z,19Z)/22:6(4Z,7Z,10Z,13Z,16Z,19Z)) (SMP0072053, PW073069)

Organism: Mus musculus
Category: Metabolic

Reactions and transport:
1. NADH + Dihydroxyacetone phosphate + Hydrogen Ion => NAD + Glycerol 3-phosphate; catalyst: Glycerol-3-phosphate dehydrogenase [NAD(+)], cytoplasmic (Gpd1)
2. Arachidonyl-CoA + Glycerol 3-phosphate => Coenzyme A + LPA(20:4(5Z,8Z,11Z,14Z)/0:0); catalyst: Glycerol-3-phosphate acyltransferase 1, mitochondrial (Gpam)
3. Stearoyl-CoA + LPA(20:4(5Z,8Z,11Z,14Z)/0:0) => Coenzyme A + PA(20:4(5Z,8Z,11Z,14Z)/18:0); catalyst: 1-acyl-sn-glycerol-3-phosphate acyltransferase epsilon (Agpat5)
4. Transport: PA(20:4(5Z,8Z,11Z,14Z)/18:0) [Mitochondrial Outer Membrane] => PA(20:4(5Z,8Z,11Z,14Z)/18:0) [Mitochondrial Inner Membrane]
5. Cytidine triphosphate + PA(20:4(5Z,8Z,11Z,14Z)/18:0) => CDP-DG(20:4(5Z,8Z,11Z,14Z)/18:0) + Pyrophosphate; catalyst: Phosphatidate cytidylyltransferase 2 (Cds2); EC 2.7.7.41
6. CDP-DG(20:4(5Z,8Z,11Z,14Z)/18:0) + Glycerol 3-phosphate => Cytidine monophosphate + PGP(20:4(5Z,8Z,11Z,14Z)/18:0); catalyst: CDP-diacylglycerol--glycerol-3-phosphate 3-phosphatidyltransferase, mitochondrial (Pgs1); EC 2.7.8.5
7. Water + PGP(20:4(5Z,8Z,11Z,14Z)/18:0) => PG(20:4(5Z,8Z,11Z,14Z)/18:0) + Phosphate; catalyst: Phosphatidylglycerophosphatase and protein-tyrosine phosphatase 1 (Ptpmt1)
8. PG(20:4(5Z,8Z,11Z,14Z)/18:0) + CDP-DG(22:6(4Z,7Z,10Z,13Z,16Z,19Z)/22:6(4Z,7Z,10Z,13Z,16Z,19Z)) => Cytidine monophosphate + CL(20:4(5Z,8Z,11Z,14Z)/18:0/22:6(4Z,7Z,10Z,13Z,16Z,19Z)/22:6(4Z,7Z,10Z,13Z,16Z,19Z)); catalyst: Cardiolipin synthase (CMP-forming) (Crls1)

Linked pathways:
Glycolysis via Dihydroxyacetone phosphate

Proteins:
Glycerol-3-phosphate acyltransferase 1, mitochondrial (Gpam, Q61586); Phosphatidylglycerophosphatase and protein-tyrosine phosphatase 1 (Ptpmt1, Q66GT5); CDP-diacylglycerol--glycerol-3-phosphate 3-phosphatidyltransferase, mitochondrial (Pgs1, Q8BHF7); Phosphatidate cytidylyltransferase 2 (Cds2, Q99L43); 1-acyl-sn-glycerol-3-phosphate acyltransferase epsilon (Agpat5, Q9D1E8); Cardiolipin synthase (CMP-forming) (Crls1, Q80ZM8); Glycerol-3-phosphate dehydrogenase [NAD(+)], cytoplasmic (Gpd1, P13707)

Metabolites:
Arachidonyl-CoA; CDP-DG(20:4(5Z,8Z,11Z,14Z)/18:0); CDP-DG(22:6(4Z,7Z,10Z,13Z,16Z,19Z)/22:6(4Z,7Z,10Z,13Z,16Z,19Z)); CL(20:4(5Z,8Z,11Z,14Z)/18:0/22:6(4Z,7Z,10Z,13Z,16Z,19Z)/22:6(4Z,7Z,10Z,13Z,16Z,19Z)); Coenzyme A; Cytidine monophosphate; Cytidine triphosphate; Dihydroxyacetone phosphate; Glycerol 3-phosphate; Hydrogen Ion; LPA(20:4(5Z,8Z,11Z,14Z)/0:0); NAD; NADH; PA(20:4(5Z,8Z,11Z,14Z)/18:0); PG(20:4(5Z,8Z,11Z,14Z)/18:0); PGP(20:4(5Z,8Z,11Z,14Z)/18:0); Phosphate; Pyrophosphate; Stearoyl-CoA; Water

Summary:
Cardiolipin (CL) is an important component of the inner mitochondrial membrane where it constitutes about 20% of the total lipid composition. It is essential for the optimal function of numerous enzymes that are involved in mitochondrial energy metabolism (Wikipedia). Cardiolipin biosynthesis occurs mainly in the mitochondria, but there also exists an alternative synthesis route for CDP-diacylglycerol that takes place in the endoplasmic reticulum. This second route may supplement this pathway. All membrane-localized enzymes are coloured dark green in the image. First, dihydroxyacetone phosphate (or glycerone phosphate) from glycolysis is used by the cytosolic enzyme glycerol-3-phosphate dehydrogenase [NAD(+)] to synthesize sn-glycerol 3-phosphate. Second, the mitochondrial outer membrane enzyme glycerol-3-phosphate acyltransferase esterifies an acyl-group to the sn-1 position of sn-glycerol 3-phosphate to form 1-acyl-sn-glycerol 3-phosphate (lysophosphatidic acid or LPA). Third, the enzyme 1-acyl-sn-glycerol-3-phosphate acyltransferase converts LPA into phosphatidic acid (PA or 1,2-diacyl-sn-glycerol 3-phosphate) by esterifying an acyl-group to the sn-2 position of the glycerol backbone. PA is then transferred to the inner mitochondrial membrane to continue cardiolipin synthesis. Fourth, magnesium-dependent phosphatidate cytidylyltransferase catalyzes the conversion of PA into CDP-diacylglycerol. Fifth, CDP-diacylglycerol--glycerol-3-phosphate 3-phosphatidyltransferase synthesizes phosphatidylglycerophosphate (PGP). Sixth, phosphatidylglycerophosphatase and protein-tyrosine phosphatase dephosphorylates PGP to form phosphatidylglycerol (PG). Last, cardiolipin synthase catalyzes the synthesis of cardiolipin by transferring a phosphatidyl group from a second CDP-diacylglycerol to PG. It requires a divalent metal cation cofactor.